One subsystem of iPAE1146 (gregmedlock/psy_recon), a genome-scale metabolic model of Pseudomonas aeruginosa PAO1: 18 reactions and 19 genes.

reaction | equation | compartment | EC | gene rule | PMID
L-Lactate dehydrogenase (ubiquinone) | Ubiquinone-8 + L-Lactate → Ubiquinol-8 + Pyruvate | cytoplasm | 1.1.2.3 | lldD or lldA | -
L-Lactate dehydrogenase (ubiquinone) | Ubiquinone-9 + L-Lactate → Ubiquinol-9 + Pyruvate | cytoplasm | - | lldD or lldA | -
alcohol dehydrogenase (ethanol, ubq8) | Ubiquinol-8 + Acetaldehyde → Q + Ethanol | cytoplasm | - | adhA or (exaA and exaB) | -
fructose-bisphosphate aldolase | D-fructose-1,6-bisphosphate ⇌ Glycerone-phosphate + Glyceraldehyde3-phosphate | cytoplasm | 4.1.2.13 | fda | -
triose-phosphate isomerase | Glyceraldehyde3-phosphate ⇌ Glycerone-phosphate | cytoplasm | 5.3.1.1 | tpiA | -
glyceraldehyde-3-phosphate dehydrogenase (NADP) | H2O + NADP + Glyceraldehyde3-phosphate → 2 H+ + NADPH + 3-Phosphoglycerate | cytoplasm | 1.2.1.13, 1.2.1.59 | PA2323 or PA3001 | -
phosphoglycerate kinase | H+ + 3-Phosphoglycerate + ATP ⇌ 1,3-Bisphospho-D-glycerate + ADP | cytoplasm | 2.7.2.3 | pgk | -
glyceraldehyde-3-phosphate dehydrogenase (NAD) | NAD + Phosphate + Glyceraldehyde3-phosphate ⇌ NADH + 1,3-Bisphospho-D-glycerate | cytoplasm | 1.2.1.12, 1.2.1.13, 1.2.1.59 | gapA | -
phosphoglycerate mutase | 2-Phospho-D-glycerate ⇌ 3-Phosphoglycerate | cytoplasm | 5.4.2.1, 5.4.2.4 | pgm | -
fructokinase | ATP + D-Fructose ⇌ ADP + D-fructose-6-phosphate | cytoplasm | 2.7.1.1, 2.7.1.4 | mtlZ | -
Glucose-6-phosphate isomerase | beta-D-Glucose 6-phosphate ⇌ D-fructose-6-phosphate | cytoplasm | 5.3.1.9 | pgi | -
glucose-6-phosphate isomerase | D-glucose-6-phosphate ⇌ D-fructose-6-phosphate | cytoplasm | 5.3.1.9 | pgi | -
Glucokinase | ATP + D-Glucose → ADP + beta-D-Glucose 6-phosphate | cytoplasm | 2.7.1.1, 2.7.1.2 | glk | -
hexokinase (D-glucose:ATP) | ATP + D-Glucose → D-glucose-6-phosphate + ADP | cytoplasm | 2.7.1.1, 2.7.1.2 | glk | -
phosphoglucomutase | Glucose-1-phosphate ⇌ D-glucose-6-phosphate | cytoplasm | 5.4.2.2, 5.4.2.5 | algC | -
enolase | 2-Phospho-D-glycerate ⇌ H2O + Phosphoenolpyruvate | cytoplasm | 4.2.1.11 | eno | -
fructose-bisphosphatase | H2O + D-fructose-1,6-bisphosphate → H+ + Phosphate + D-fructose-6-phosphate | cytoplasm | 3.1.3.11 | fbp | -
phosphoenolpyruvate carboxykinase | H+ + Oxaloacetate + ATP → CO2 + ADP + Phosphoenolpyruvate | cytoplasm | 4.1.1.49 | pckA | -

Subsystem: Glycolysis / Gluconeogenesis